Glutamate metabolism in Staphylococcus epidermidis VCU125
Subsystem of AGORA2 Staphylococcus epidermidis VCU125, a genome-scale metabolic model of Staphylococcus epidermidis VCU125, version 2.01. It holds 10 reactions and 13 genes.

1. 1-pyrroline-5-carboxylate dehydrogenase (P5CD), EC 1.5.1.12
   1-Pyrroline-5-carboxylate + 2 H2O + NAD+ => L-glutamate + H+ + NADH  (cytosol)
   Genes: SEVCU125_RS10880

2. ATP:L-glutamate 1-phosphotransferase (G1PT)
   ATP + L-glutamate + H+ <=> ADP + L-Glutamyl 1-phosphate  (cytosol)
   Genes: SEVCU125_RS09260 or EQW00_RS09860 [WP_002468861.1]

3. Glutamine Synthetase (GLNS), EC 6.3.1.2
   ATP + L-glutamate + Ammonium => ADP + L-glutamine + H+ + phosphate  (cytosol)
   Genes: 904341.3.1140_18.peg

4. L-Glutamate:NADP+ oxidoreductase (transaminating) (GLUOX), EC 1.4.1.13
   2 L-glutamate + NADP+ <=> 2-Oxoglutarate + L-glutamine + H+ + NADPH  (cytosol)
   Genes: SEVCU125_RS06800 and SEVCU125_RS06795

5. D-alanine transaminase (ALATA_D), EC 2.6.1.21
   2-Oxoglutarate + D-alanine <=> D-Glutamate + Pyruvate  (cytosol)
   Genes: WP_002484981.1 or SEVCU125_RS01910

6. D-Glutamate hydro-lyase (cyclizing) (GLUHL)
   D-Glutamate <=> 5-Oxo-D-proline + H2O  (cytosol)
   Genes: SEVCU125_RS00880

7. glutamate racemase (GLUR), EC 5.1.1.3
   D-Glutamate <=> L-glutamate  (cytosol)
   Genes: 904341.3.1600.peg

8. Glutamate Decarboxylase (GLUDC), EC 4.1.1.15
   L-glutamate + H+ => 4-Aminobutanoate + CO2  (cytosol)
   Genes: SEVCU125_RS03610

9. glutamate synthase (NADH2) (GLUSx), EC 1.4.1.13
   2-Oxoglutarate + L-glutamine + H+ + NADH => 2 L-glutamate + NAD+  (cytosol)
   Genes: 904341.3.865_2.peg or 904341.3.866_1.peg

10. 1-pyrroline-5-carboxylate dehydrogenase (PUTA3), EC 1.5.1.12
   L-Glutamate 5-semialdehyde + H2O + NAD+ => L-glutamate + 2 H+ + NADH  (cytosol)
   Genes: SEVCU125_RS10880

Genes: WP_002484981.1, SEVCU125_RS01910, SEVCU125_RS09260, EQW00_RS09860, 904341.3.1140_18.peg, SEVCU125_RS03610, SEVCU125_RS00880, SEVCU125_RS06800, SEVCU125_RS06795, 904341.3.1600.peg, 904341.3.865_2.peg, 904341.3.866_1.peg, SEVCU125_RS10880